A KEGG organism pathway
Organism: Aggregatibacter actinomycetemcomitans D7S-1 (Prokaryotes > Bacteria > other Gammaproteobacteria > Aggregatibacter)
Genes are placed on KEGG's reference pathway by orthology. The organism may not use every step.

Reaction sequence 1 (genes listed for only part of it)
(1) L-Aspartate => 4-Phospho-L-aspartate. ATP + L-Aspartate <=> ADP + 4-Phospho-L-aspartate (R00480, EC 2.7.2.4). Catalysed by bifunctional aspartokinase / homoserine dehydrogenase 1: thrA (D7S_02004).
(2) 4-Phospho-L-aspartate => L-Aspartate 4-semialdehyde. L-Aspartate 4-semialdehyde + Orthophosphate + NADP+ <=> 4-Phospho-L-aspartate + NADPH + H+ (R02291, EC 1.2.1.11). Catalysed by aspartate-semialdehyde dehydrogenase: D7S_01364.
(3) L-Aspartate 4-semialdehyde => (2S,4S)-4-Hydroxy-2,3,4,5-tetrahydrodipicolinate. L-Aspartate 4-semialdehyde + Pyruvate <=> (2S,4S)-4-Hydroxy-2,3,4,5-tetrahydrodipicolinate + H2O (R10147, EC 4.3.3.7). Catalysed by 4-hydroxy-tetrahydrodipicolinate synthase: D7S_02011.
(4) (2S,4S)-4-Hydroxy-2,3,4,5-tetrahydrodipicolinate => 2,3,4,5-Tetrahydrodipicolinate. 2,3,4,5-Tetrahydrodipicolinate + NAD+ + H2O <=> (2S,4S)-4-Hydroxy-2,3,4,5-tetrahydrodipicolinate + NADH + H+ (R04198, EC 1.17.1.8). Catalysed by 4-hydroxy-tetrahydrodipicolinate reductase: D7S_02390. Alternatively: 2,3,4,5-Tetrahydrodipicolinate + NADP+ + H2O <=> (2S,4S)-4-Hydroxy-2,3,4,5-tetrahydrodipicolinate + NADPH + H+ (R04199, EC 1.17.1.8). Catalysed by 4-hydroxy-tetrahydrodipicolinate reductase: D7S_02390.
(5) 2,3,4,5-Tetrahydrodipicolinate => N-Succinyl-2-L-amino-6-oxoheptanedioate. Succinyl-CoA + 2,3,4,5-Tetrahydrodipicolinate + H2O <=> CoA + N-Succinyl-2-L-amino-6-oxoheptanedioate (R04365, EC 2.3.1.117). Catalysed by 2,3,4,5-tetrahydropyridine-2,6-dicarboxylate N-succinyltransferase: dapD (D7S_00302).
(6) N-Succinyl-2-L-amino-6-oxoheptanedioate <=> N-Succinyl-LL-2,6-diaminoheptanedioate. Reaction R04475. No gene is listed for this step.
(7) N-Succinyl-LL-2,6-diaminoheptanedioate => LL-2,6-Diaminoheptanedioate. N-Succinyl-LL-2,6-diaminoheptanedioate + H2O <=> Succinate + LL-2,6-Diaminoheptanedioate (R02734, EC 3.5.1.18). Catalysed by succinyl-diaminopimelate desuccinylase: D7S_01491.
(8) LL-2,6-Diaminoheptanedioate <=> meso-2,6-Diaminoheptanedioate (R02735, EC 5.1.1.7). Catalysed by diaminopimelate epimerase: dapF (D7S_01358).
(9) meso-2,6-Diaminoheptanedioate => L-Lysine. meso-2,6-Diaminoheptanedioate <=> L-Lysine + CO2 (R00451, EC 4.1.1.20). Catalysed by diaminopimelate decarboxylase: D7S_00886.

Further reactions
- meso-2,6-Diaminoheptanedioate => UDP-N-acetylmuramoyl-L-alanyl-gamma-D-glutamyl-meso-2,6-diaminopimelate. ATP + UDP-N-acetylmuramoyl-L-alanyl-D-glutamate + meso-2,6-Diaminoheptanedioate <=> ADP + Orthophosphate + UDP-N-acetylmuramoyl-L-alanyl-gamma-D-glutamyl-meso-2,6-diaminopimelate (R02788, EC 6.3.2.13). Catalysed by UDP-N-acetylmuramoyl-L-alanyl-D-glutamate--2,6-diaminopimelate ligase: murE (D7S_01476).
- UDP-N-acetylmuramoyl-L-alanyl-gamma-D-glutamyl-meso-2,6-diaminopimelate => UDP-N-acetylmuramoyl-L-alanyl-D-glutamyl-6-carboxy-L-lysyl-D-alanyl-D-alanine. ATP + UDP-N-acetylmuramoyl-L-alanyl-gamma-D-glutamyl-meso-2,6-diaminopimelate + D-Alanyl-D-alanine <=> ADP + Orthophosphate + UDP-N-acetylmuramoyl-L-alanyl-D-glutamyl-6-carboxy-L-lysyl-D-alanyl-D-alanine (R04617, EC 6.3.2.10). Catalysed by UDP-N-acetylmuramoyl-tripeptide--D-alanyl-D-alanine ligase: murF (D7S_01477).
- L-Homoserine <=> L-Aspartate 4-semialdehyde. L-Homoserine + NAD+ <=> L-Aspartate 4-semialdehyde + NADH + H+ (R01773, EC 1.1.1.3). Catalysed by bifunctional aspartokinase / homoserine dehydrogenase 1: thrA.
- L-Homoserine <=> L-Aspartate 4-semialdehyde. L-Homoserine + NADP+ <=> L-Aspartate 4-semialdehyde + NADPH + H+ (R01775, EC 1.1.1.3). Catalysed by bifunctional aspartokinase / homoserine dehydrogenase 1: thrA.

The pathway described above: Lysine biosynthesis - Aggregatibacter actinomycetemcomitans D7S-1
KEGG pathway aan00300
Class: Metabolism > Amino acid metabolism
